Cell Envelope Biosynthesis in Achromobacter xylosoxidans
Subsystem of Achromobacter xylosoxidans G1414 (cristalzucsd/Achromobacter_xylosoxidans), a genome-scale metabolic model of Achromobacter xylosoxidans. It holds 116 reactions and 71 genes.
The model file names no subsystems; reactions are grouped by the subsystem or pathway that their identifiers have in BiGG, VMH, KEGG or MetaCyc, so a group may be only a fragment of its pathway.

1. Phosphoglucosamine mutase, EC 5.4.2.10
   D-Glucosamine 1-phosphate <-> D-Glucosamine 6-phosphate  (cytoplasm)
   Genes: fig|222.442.peg.3091

2. Glutamate racemase, EC 5.1.1.3
   D-Glutamate <-> L-Glutamate  (cytoplasm)
   Genes: fig|222.442.peg.3325

3. DTDP-4-amino-4,6-dideoxy-D-glucose transaminase, EC 2.6.1.59
   DTDP-4-dehydro-6-deoxy-D-glucose + L-Glutamate -> 2-Oxoglutarate + DTDP-4-amino-4,6-dideoxy-D-galactose  (cytoplasm)
   Genes: fig|222.442.peg.4327

4. Glucose-1-phosphate thymidylyltransferase, EC 2.7.7.24
   H+ + DTTP + D-Glucose 1-phosphate -> Diphosphate + DTDPglucose  (cytoplasm)
   Genes: fig|222.442.peg.5520 or fig|222.442.peg.4360

5. DTDPglucose 4,6-dehydratase, EC 4.2.1.46
   DTDPglucose -> DTDP-4-dehydro-6-deoxy-D-glucose + H2O  (cytoplasm)
   Genes: fig|222.442.peg.4362 or fig|222.442.peg.4363

6. DTDP-4-dehydrorhamnose 3,5-epimerase, EC 5.1.3.13
   DTDP-4-dehydro-6-deoxy-D-glucose -> DTDP-4-dehydro-6-deoxy-L-mannose  (cytoplasm)
   Genes: fig|222.442.peg.4359

7. DTDP-4-dehydrorhamnose reductase, EC 1.1.1.133
   H+ + NADPH + DTDP-4-dehydro-6-deoxy-L-mannose -> NADP+ + DTDP-L-rhamnose  (cytoplasm)
   Genes: fig|222.442.peg.2762 or fig|222.442.peg.4361

8. UTP-glucose-1-phosphate uridylyltransferase (irreversible), EC 2.7.7.9, 2.7.7.64
   H+ + UTP + D-Glucose 1-phosphate -> Diphosphate + UDPglucose  (cytoplasm)
   Genes: fig|222.442.peg.5689 or fig|222.442.peg.1893

9. UDPglucose 6-dehydrogenase, EC 1.1.1.22
   2 NAD+ + UDPglucose + H2O -> 3 H+ + 2 NADH + UDP-D-glucuronate  (cytoplasm)
   Genes: fig|222.442.peg.4804 or fig|222.442.peg.1664

10. Undecaprenyl-phosphate glucose phosphotransferase
   UDPglucose + Undecaprenyl phosphate <-> Undecaprenol-diphosphate-glucose + UMP  (cytoplasm)
   Genes: fig|222.442.peg.395

11. Glucosamine-1-phosphate N-acetyltransferase, EC 2.3.1.4, 2.3.1.157
   D-Glucosamine 1-phosphate + Acetyl-CoA -> H+ + N-Acetyl-D-glucosamine 1-phosphate + CoA  (cytoplasm)
   Genes: fig|222.442.peg.4802

12. UDP-N-acetylglucosamine diphosphorylase, EC 2.7.7.23
   H+ + N-Acetyl-D-glucosamine 1-phosphate + UTP -> Diphosphate + UDP-N-acetyl-D-glucosamine  (cytoplasm)
   Genes: fig|222.442.peg.4802

13. UDP-N-acetylglucosamine 1-carboxyvinyltransferase, EC 2.5.1.7
   Phosphoenolpyruvate + UDP-N-acetyl-D-glucosamine -> Phosphate + UDP-N-acetyl-3-O-(1-carboxyvinyl)-D-glucosamine  (cytoplasm)
   Genes: fig|222.442.peg.1074 or fig|222.442.peg.4756

14. UDP-N-acetylenolpyruvoylglucosamine reductase, EC 1.3.1.98
   H+ + UDP-N-acetyl-3-O-(1-carboxyvinyl)-D-glucosamine + NADPH -> UDP-N-acetylmuramate + NADP+  (cytoplasm)
   Genes: fig|222.442.peg.5729

15. UDP-N-acetylmuramoyl-L-alanine synthetase, EC 6.3.2.8
   UDP-N-acetylmuramate + ATP + L-Alanine -> H+ + ADP + Phosphate + UDP-N-acetylmuramoyl-L-alanine  (cytoplasm)
   Genes: fig|222.442.peg.5455

16. UDP-N-acetylmuramoyl-L-alanyl-D-glutamate synthetase, EC 6.3.2.9
   ATP + UDP-N-acetylmuramoyl-L-alanine + D-Glutamate -> H+ + ADP + Phosphate + UDP-N-acetylmuramoyl-L-alanyl-D-glutamate  (cytoplasm)
   Genes: fig|222.442.peg.5451

17. UDP-N-acetylmuramoyl-L-alanyl-D-glutamyl-meso-2,6-diaminopimelate synthetase, EC 6.3.2.13
   ATP + Meso-2,6-Diaminoheptanedioate + UDP-N-acetylmuramoyl-L-alanyl-D-glutamate -> H+ + ADP + Phosphate + UDP-N-acetylmuramoyl-L-alanyl-D-gamma-glutamyl-meso-2,6-diaminopimelate  (cytoplasm)
   Genes: fig|222.442.peg.5447

18. UDP-N-acetylmuramoyl-L-alanyl-D-glutamyl-meso-2,6-diaminopimeloyl-D-alanyl-D-alanine synthetase, EC 6.3.2.10
   ATP + UDP-N-acetylmuramoyl-L-alanyl-D-gamma-glutamyl-meso-2,6-diaminopimelate + D-Alanyl-D-alanine -> H+ + ADP + Phosphate + UDP-N-acetylmuramoyl-L-alanyl-D-glutamyl-meso-2,6-diaminopimeloyl-D-alanyl-D-alanine  (cytoplasm)
   Genes: fig|222.442.peg.5447

19. Phospho-N-acetylmuramoyl-pentapeptide-transferase (meso-2,6-diaminopimelate), EC 2.7.8.13
   UDP-N-acetylmuramoyl-L-alanyl-D-glutamyl-meso-2,6-diaminopimeloyl-D-alanyl-D-alanine + Undecaprenyl phosphate -> UMP + Undecaprenyl-diphospho-N-acetylmuramoyl-L-alanyl-D-glutamyl-meso-2,6-diaminopimeloyl-D-alanyl-D-alanine  (cytoplasm)
   Genes: fig|222.442.peg.5450

20. UDP-N-acetylglucosamine-N-acetylmuramyl-(pentapeptide)pyrophosphoryl-undecaprenol N-acetylglucosamine transferase, EC 2.4.1.227
   Undecaprenyl-diphospho-N-acetylmuramoyl-L-alanyl-D-glutamyl-meso-2,6-diaminopimeloyl-D-alanyl-D-alanine + UDP-N-acetyl-D-glucosamine -> H+ + Undecaprenyl-diphospho-N-acetylmuramoyl-(N-acetylglucosamine)-L-ala-D-glu-meso-2,6-diaminopimeloyl-D-ala-D-ala + UDP  (cytoplasm)
   Genes: fig|222.442.peg.5454

21. UDP-N-acetylglucosamine 2-epimerase, EC 5.1.3.14
   UDP-N-acetyl-D-glucosamine <-> UDP-N-acetyl-D-mannosamine  (cytoplasm)
   Genes: fig|222.442.peg.6181

22. UDP-N-acetyl-D-mannosamine oxidoreductase, EC 1.1.1.336
   2 NAD+ + UDP-N-acetyl-D-mannosamine + H2O -> 3 H+ + UDP-N-acetyl-D-mannosaminouronate + 2 NADH  (cytoplasm)
   Genes: fig|222.442.peg.3731

23. UDP-N-acetylglucosamine:undecaprenylphosphate N-acetylglucosamine -1-phosphate transferase
   UDP-N-acetyl-D-glucosamine + Undecaprenyl phosphate -> UMP + Undecaprenyl diphospho N-acetyl-glucosamine  (cytoplasm)
   Genes: fig|222.442.peg.3732

24. Glutamine-fructose-6-phosphate transaminase, EC 2.6.1.16
   L-Glutamine + D-Fructose 6-phosphate -> L-Glutamate + D-Glucosamine 6-phosphate  (cytoplasm)
   Genes: fig|222.442.peg.4807

25. Mannose-1-phosphate guanylyltransferase (GDP), EC 2.7.7.22
   H+ + D-Mannose 1-phosphate + GDP -> Phosphate + GDP-D-mannose  (cytoplasm)
   Genes: fig|222.442.peg.393

26. GDP-D-mannose dehydratase, EC 4.2.1.47
   GDP-D-mannose -> H2O + GDP-4-dehydro-6-deoxy-D-mannose  (cytoplasm)
   Genes: fig|222.442.peg.390

27. GDP-4-dehydro-6-deoxy-D-mannose epimerase, EC 5
   GDP-4-dehydro-6-deoxy-D-mannose -> GDP-4-oxo-L-fucose  (cytoplasm)
   Genes: fig|222.442.peg.389

28. GDP-4-oxo-L-fucose reductase, EC 1.1.1.271
   H+ + GDP-4-oxo-L-fucose + NADPH -> NADP+ + GDP-L-fucose  (cytoplasm)
   Genes: fig|222.442.peg.389

29. GDP-mannose mannosyl hydrolase
   GDP-D-mannose + H2O -> H+ + GDP + D-Mannose  (cytoplasm)
   Genes: fig|222.442.peg.394

30. Myo-inositol 1-phosphatase, EC 3.1.3.25
   1D-myo-Inositol 1-phosphate + H2O -> Phosphate + Myo-Inositol  (cytoplasm)
   Genes: fig|222.442.peg.5480 or fig|222.442.peg.305

31. Fatty-acid-CoA ligase (hexadecanoate transport via vectoral Co-A coupling)
   Hexadecanoate (n-C16:0) [periplasm] + H+ [periplasm] + ATP [cytoplasm] + CoA [cytoplasm] -> H+ [cytoplasm] + Diphosphate [cytoplasm] + Palmitoyl-CoA (n-C16:0CoA) [cytoplasm] + AMP [cytoplasm]
   Genes: fig|222.442.peg.5479 or fig|222.442.peg.5558 or fig|222.442.peg.5632 or fig|222.442.peg.2510 or fig|222.442.peg.2493 or fig|222.442.peg.2014 or fig|222.442.peg.1861 or fig|222.442.peg.1259 or fig|222.442.peg.950 or fig|222.442.peg.615 or fig|222.442.peg.453 or fig|222.442.peg.367 or fig|222.442.peg.67 or fig|222.442.peg.67 or fig|222.442.peg.3141 or fig|222.442.peg.4054 or fig|222.442.peg.4218

32. Fatty-acid-CoA thioesterase (hexadecanoate), EC 3.1.2.22, 3.1.2.2
   Palmitoyl-CoA (n-C16:0CoA) + H2O -> H+ + Hexadecanoate (n-C16:0) + CoA  (cytoplasm)
   Genes: fig|222.442.peg.4909

33. Acyl-[acyl-carrier-protein] synthetase  (n-C16:0), EC 6.2.1.20
   ATP + Hexadecanoate (n-C16:0) + Acyl carrier protein -> Diphosphate + AMP + Palmitoyl-ACP (n-C16:0ACP)  (cytoplasm)
   Genes: fig|222.442.peg.6018

34. 3-oxoacyl-[acyl-carrier-protein] synthase (n-C18:0), EC 2.3.1.41
   H+ + Malonyl-[acyl-carrier protein] + Palmitoyl-ACP (n-C16:0ACP) -> 3-Oxooctadecanoyl-[acyl-carrier protein] + CO2 + Acyl carrier protein  (cytoplasm)
   Genes: fig|222.442.peg.2664 or fig|222.442.peg.4376

35. 3-oxoacyl-[acyl-carrier-protein] reductase (n-C18:0), EC 1.1.1.100
   H+ + NADPH + 3-Oxooctadecanoyl-[acyl-carrier protein] <-> (R)-3-Hydroxyoctadecanoyl-[acyl-carrier protein] + NADP+  (cytoplasm)
   Genes: fig|222.442.peg.6017 or fig|222.442.peg.2664

36. 3-hydroxyacyl-[acyl-carrier-protein] dehydratase (n-C18:0), EC 4.2.1.61, 4.2.1.-, 2.3.1.-
   (R)-3-Hydroxyoctadecanoyl-[acyl-carrier protein] -> Trans-octadec-2-enoyl-[acyl-carrier protein] + H2O  (cytoplasm)
   Genes: fig|222.442.peg.2251

37. Enoyl-[acyl-carrier-protein] reductase (NADH) (n-C18:0), EC 1.3.1.9
   H+ + Trans-octadec-2-enoyl-[acyl-carrier protein] + NADH -> NAD+ + Octadecanoyl-ACP (n-C18:0ACP)  (cytoplasm)
   Genes: fig|222.442.peg.5348 or fig|222.442.peg.1558 or fig|222.442.peg.3240

38. Enoyl-[acyl-carrier-protein] reductase (NADPH) (n-C18:0), EC 1.3.1.10
   H+ + Trans-octadec-2-enoyl-[acyl-carrier protein] + NADPH -> NADP+ + Octadecanoyl-ACP (n-C18:0ACP)  (cytoplasm)
   Genes: fig|222.442.peg.31 or fig|222.442.peg.3242

39. Acyl-[acyl-carrier-protein] synthetase (n-C14:0), EC 6.2.1.20
   ATP + Tetradecanoate (n-C14:0) + Acyl carrier protein -> Diphosphate + AMP + Myristoyl-ACP (n-C14:0ACP)  (cytoplasm)
   Genes: fig|222.442.peg.6018

40. 3-oxoacyl-[acyl-carrier-protein] synthase (n-C16:0), EC 2.3.1.86
   H+ + Malonyl-[acyl-carrier protein] + Myristoyl-ACP (n-C14:0ACP) -> 3-Oxohexadecanoyl-[acyl-carrier protein] + CO2 + Acyl carrier protein  (cytoplasm)
   Genes: fig|222.442.peg.6019

41. 3-oxoacyl-[acyl-carrier-protein] reductase (n-C16:0), EC 2.3.1.86, 2.3.1.-, 2.3.1.85, 1.1.1.100
   H+ + NADPH + 3-Oxohexadecanoyl-[acyl-carrier protein] <-> NADP+ + R-3-hydroxypalmitoyl-[acyl-carrier protein]  (cytoplasm)
   Genes: fig|222.442.peg.6017

42. 3-hydroxyacyl-[acyl-carrier-protein] dehydratase (n-C16:0), EC 2.3.1.85, 2.3.1.86, 4.2.1.61, 4.2.1.59, 2.3.1.-
   R-3-hydroxypalmitoyl-[acyl-carrier protein] -> Trans-Hexadec-2-enoyl-[acyl-carrier protein] + H2O  (cytoplasm)
   Genes: fig|222.442.peg.2251

43. Enoyl-[acyl-carrier-protein] reductase (NADPH) (n-C16:0), EC 1.3.1.10
   H+ + Trans-Hexadec-2-enoyl-[acyl-carrier protein] + NADPH -> NADP+ + Palmitoyl-ACP (n-C16:0ACP)  (cytoplasm)
   Genes: fig|222.442.peg.3240

44. Enoyl-[acyl-carrier-protein] reductase (NADH) (n-C16:0), EC 1.3.1.9
   H+ + Trans-Hexadec-2-enoyl-[acyl-carrier protein] + NADH -> NAD+ + Palmitoyl-ACP (n-C16:0ACP)  (cytoplasm)
   Genes: fig|222.442.peg.5348 or fig|222.442.peg.1558 or fig|222.442.peg.3240

45. Acyl-[acyl-carrier-protein] synthetase  (n-C14:1), EC 6.2.1.20
   ATP + Tetradecenoate (n-C14:1) + Acyl carrier protein -> Cis-tetradec-7-enoyl-[acyl-carrier protein] (n-C14:1) + Diphosphate + AMP  (cytoplasm)
   Genes: fig|222.442.peg.6018

46. 3-oxoacyl-[acyl-carrier-protein] synthase (n-C16:1), EC 2.3.1.41
   H+ + Cis-tetradec-7-enoyl-[acyl-carrier protein] (n-C14:1) + Malonyl-[acyl-carrier protein] -> 3-oxo-cis-palm-9-eoyl-[acyl-carrier protein] + CO2 + Acyl carrier protein  (cytoplasm)
   Genes: fig|222.442.peg.2664 or fig|222.442.peg.4376

47. 3-oxoacyl-[acyl-carrier-protein] reductase (n-C16:1), EC 1.1.1.100
   H+ + 3-oxo-cis-palm-9-eoyl-[acyl-carrier protein] + NADPH -> (R)-3-hydroxy-cis-palm-9-eoyl-[acyl-carrier protein] + NADP+  (cytoplasm)
   Genes: fig|222.442.peg.6017 or fig|222.442.peg.2664

48. 3-hydroxyacyl-[acyl-carrier-protein] dehydratase (n-C16:1), EC 4.2.1.61
   (R)-3-hydroxy-cis-palm-9-eoyl-[acyl-carrier protein] -> Trans-3-cis-9-palmitoleoyl-[acyl-carrier protein] + H2O  (cytoplasm)
   Genes: fig|222.442.peg.2251

49. Enoyl-[acyl-carrier-protein] reductase (NADH) (n-C16:1), EC 1.3.1.9
   H+ + Trans-3-cis-9-palmitoleoyl-[acyl-carrier protein] + NADH -> NAD+ + Cis-hexadec-9-enoyl-[acyl-carrier protein] (n-C16:1)  (cytoplasm)
   Genes: fig|222.442.peg.5348 or fig|222.442.peg.1558 or fig|222.442.peg.3240

50. 3-oxoacyl-[acyl-carrier-protein] synthase (n-C18:1), EC 2.3.1.179
   H+ + Cis-hexadec-9-enoyl-[acyl-carrier protein] (n-C16:1) + Malonyl-[acyl-carrier protein] -> 3-oxo-cis-vacc-11-enoyl-[acyl-carrier protein] + CO2 + Acyl carrier protein  (cytoplasm)
   Genes: fig|222.442.peg.6019 or fig|222.442.peg.1403

51. 3-oxoacyl-[acyl-carrier-protein] reductase (n-C18:1), EC 1.1.1.100
   H+ + 3-oxo-cis-vacc-11-enoyl-[acyl-carrier protein] + NADPH -> NADP+ + (R)-3-hydroxy-cis-vacc-11-enoyl-[acyl-carrier protein]  (cytoplasm)
   Genes: fig|222.442.peg.6017 or fig|222.442.peg.2664

52. 3-hydroxyacyl-[acyl-carrier-protein] dehydratase (n-C18:1), EC 4.2.1.61
   (R)-3-hydroxy-cis-vacc-11-enoyl-[acyl-carrier protein] -> Trans-3-cis-11-vacceoyl-[acyl-carrier protein] + H2O  (cytoplasm)
   Genes: fig|222.442.peg.2251

53. Enoyl-[acyl-carrier-protein] reductase (NADH) (n-C18:1), EC 1.3.1.9
   H+ + Trans-3-cis-11-vacceoyl-[acyl-carrier protein] + NADH -> NAD+ + Cis-octadec-11-enoyl-[acyl-carrier protein] (n-C18:1)  (cytoplasm)
   Genes: fig|222.442.peg.5348 or fig|222.442.peg.1558 or fig|222.442.peg.3240

54. Enoyl-[acyl-carrier-protein] reductase (NADPH) (n-C18:1), EC 1.3.1.10
   H+ + Trans-3-cis-11-vacceoyl-[acyl-carrier protein] + NADPH -> NADP+ + Cis-octadec-11-enoyl-[acyl-carrier protein] (n-C18:1)  (cytoplasm)
   Genes: fig|222.442.peg.3240

55. Acyl-[acyl-carrier-protein] synthetase  (n-C16:1)
   Hexadecenoate (n-C16:1) + ATP + Acyl carrier protein -> Cis-hexadec-9-enoyl-[acyl-carrier protein] (n-C16:1) + Diphosphate + AMP  (cytoplasm)
   Genes: fig|222.442.peg.6018

56. Acyl-[acyl-carrier-protein] synthetase  (n-C18:1)
   Octadecenoate (n-C18:1) + ATP + Acyl carrier protein -> Diphosphate + Cis-octadec-11-enoyl-[acyl-carrier protein] (n-C18:1) + AMP  (cytoplasm)
   Genes: fig|222.442.peg.6018

57. Acyl-[acyl-carrier-protein] synthetase  (n-C10:0), EC 6.2.1.20
   Decanoate (n-C10:0) + ATP + Acyl carrier protein -> Diphosphate + Decanoyl-ACP (n-C10:0ACP) + AMP  (cytoplasm)
   Genes: fig|222.442.peg.6276

58. 3-oxoacyl-[acyl-carrier-protein] synthase (n-C12:0), EC 2.3.1.86
   H+ + Decanoyl-ACP (n-C10:0ACP) + Malonyl-[acyl-carrier protein] -> 3-Oxododecanoyl-[acyl-carrier protein] + CO2 + Acyl carrier protein  (cytoplasm)
   Genes: fig|222.442.peg.6019

59. 3-oxoacyl-[acyl-carrier-protein] reductase (n-C12:0), EC 2.3.1.86, 2.3.1.-, 2.3.1.85, 1.1.1.100
   H+ + NADPH + 3-Oxododecanoyl-[acyl-carrier protein] <-> NADP+ + (R)-3-Hydroxydodecanoyl-[acyl-carrier protein]  (cytoplasm)
   Genes: fig|222.442.peg.6017

60. 3-hydroxyacyl-[acyl-carrier-protein] dehydratase (n-C12:0), EC 2.3.1.85, 4.2.1.58, 4.2.1.60, 2.3.1.86, 4.2.1.61, 4.2.1.59, 2.3.1.-
   (R)-3-Hydroxydodecanoyl-[acyl-carrier protein] -> H2O + Trans-Dodec-2-enoyl-[acyl-carrier protein]  (cytoplasm)
   Genes: fig|222.442.peg.2251

61. Enoyl-[acyl-carrier-protein] reductase (NADPH) (n-C12:0), EC 2.3.1.86
   H+ + Trans-Dodec-2-enoyl-[acyl-carrier protein] + NADPH -> NADP+ + Dodecanoyl-ACP (n-C12:0ACP)  (cytoplasm)
   Genes: fig|222.442.peg.3240

62. 3-oxoacyl-[acyl-carrier-protein] synthase (n-C14:0), EC 2.3.1.86
   H+ + Dodecanoyl-ACP (n-C12:0ACP) + Malonyl-[acyl-carrier protein] -> 3-Oxotetradecanoyl-[acyl-carrier protein] + CO2 + Acyl carrier protein  (cytoplasm)
   Genes: fig|222.442.peg.6019

63. 3-oxoacyl-[acyl-carrier-protein] reductase (n-C14:0), EC 2.3.1.86, 2.3.1.-, 2.3.1.85, 1.1.1.100
   H+ + NADPH + 3-Oxotetradecanoyl-[acyl-carrier protein] <-> NADP+ + (R)-3-Hydroxytetradecanoyl-[acyl-carrier protein]  (cytoplasm)
   Genes: fig|222.442.peg.6017

64. 3-hydroxyacyl-[acyl-carrier-protein] dehydratase (n-C14:0), EC 2.3.1.85, 2.3.1.86, 4.2.1.61, 4.2.1.59, 2.3.1.-
   (R)-3-Hydroxytetradecanoyl-[acyl-carrier protein] -> H2O + Trans-Tetradec-2-enoyl-[acyl-carrier protein]  (cytoplasm)
   Genes: fig|222.442.peg.2251

65. Enoyl-[acyl-carrier-protein] reductase (NADH) (n-C14:0), EC 2.3.1.-
   H+ + Trans-Tetradec-2-enoyl-[acyl-carrier protein] + NADH -> NAD+ + Myristoyl-ACP (n-C14:0ACP)  (cytoplasm)
   Genes: fig|222.442.peg.3240

66. Enoyl-[acyl-carrier-protein] reductase (NADPH) (n-C14:0), EC 2.3.1.86
   H+ + Trans-Tetradec-2-enoyl-[acyl-carrier protein] + NADPH -> NADP+ + Myristoyl-ACP (n-C14:0ACP)  (cytoplasm)
   Genes: fig|222.442.peg.3240

67. Acyl-[acyl-carrier-protein] synthetase  (n-C8:0), EC 6.2.1.
   Octanoate (n-C8:0) + ATP + Acyl carrier protein -> Diphosphate + Octanoyl-ACP (n-C8:0ACP) + AMP  (cytoplasm)
   Genes: fig|222.442.peg.6018 and fig|222.442.peg.5164

68. 3-oxoacyl-[acyl-carrier-protein] synthase (n-C10:0), EC 2.3.1.86
   H+ + Octanoyl-ACP (n-C8:0ACP) + Malonyl-[acyl-carrier protein] -> 3-Oxodecanoyl-[acyl-carrier protein] + CO2 + Acyl carrier protein  (cytoplasm)
   Genes: fig|222.442.peg.6019

69. 3-oxoacyl-[acyl-carrier-protein] reductase (n-C10:0), EC 2.3.1.86, 2.3.1.-, 2.3.1.85, 1.1.1.100
   H+ + 3-Oxodecanoyl-[acyl-carrier protein] + NADPH <-> NADP+ + (R)-3-Hydroxydecanoyl-[acyl-carrier protein]  (cytoplasm)
   Genes: fig|222.442.peg.6017 or fig|222.442.peg.2664

70. 3-hydroxyacyl-[acyl-carrier-protein] dehydratase (n-C10:0), EC 2.3.1.85, 4.2.1.58, 4.2.1.60, 2.3.1.86, 4.2.1.61, 4.2.1.59, 2.3.1.-
   (R)-3-Hydroxydecanoyl-[acyl-carrier protein] -> Trans-Dec-2-enoyl-[acyl-carrier protein] + H2O  (cytoplasm)
   Genes: fig|222.442.peg.2251

71. Enoyl-[acyl-carrier-protein] reductase (NADPH) (n-C10:0), EC 2.3.1.86
   H+ + Trans-Dec-2-enoyl-[acyl-carrier protein] + NADPH -> NADP+ + Decanoyl-ACP (n-C10:0ACP)  (cytoplasm)
   Genes: fig|222.442.peg.3240

72. Enoyl-[acyl-carrier-protein] reductase (NADH) (n-C10:0), EC 2.3.1.-
   H+ + Trans-Dec-2-enoyl-[acyl-carrier protein] + NADH -> NAD+ + Decanoyl-ACP (n-C10:0ACP)  (cytoplasm)
   Genes: fig|222.442.peg.3240

73. Acyl-[acyl-carrier-protein] synthetase  (n-C18:0), EC 6.2.1.20
   Octadecanoate (n-C18:0) + ATP + Acyl carrier protein -> Diphosphate + Octadecanoyl-ACP (n-C18:0ACP) + AMP  (cytoplasm)
   Genes: fig|222.442.peg.6018

74. Acyl-[acyl-carrier-protein] synthetase  (n-C12:0), EC 6.2.1.
   ATP + Dodecanoate (n-C12:0) + Acyl carrier protein -> Diphosphate + Dodecanoyl-ACP (n-C12:0ACP) + AMP  (cytoplasm)
   Genes: fig|222.442.peg.6018

75. Enoyl-[acyl-carrier-protein] reductase (NADH) (n-C12:0), EC 2.3.1.-
   H+ + Trans-Dodec-2-enoyl-[acyl-carrier protein] + NADH -> NAD+ + Dodecanoyl-ACP (n-C12:0ACP)  (cytoplasm)
   Genes: fig|222.442.peg.3240

76. Enoyl-[acyl-carrier-protein] reductase (NADPH) (n-C16:1), EC 1.3.1.10
   H+ + Trans-3-cis-9-palmitoleoyl-[acyl-carrier protein] + NADPH -> Cis-hexadec-9-enoyl-[acyl-carrier protein] (n-C16:1) + NADP+  (cytoplasm)
   Genes: fig|222.442.peg.3240

77. Fatty-acid-CoA ligase (octadecanoate transport via vectoral Co-A coupling)
   H+ [periplasm] + ATP [cytoplasm] + Octadecanoate (n-C18:0) [periplasm] + CoA [cytoplasm] -> H+ [cytoplasm] + Diphosphate [cytoplasm] + Stearoyl-CoA (n-C18:0CoA) [cytoplasm] + AMP [cytoplasm]
   Genes: fig|222.442.peg.5479 or fig|222.442.peg.5558 or fig|222.442.peg.5632 or fig|222.442.peg.2510 or fig|222.442.peg.2493 or fig|222.442.peg.2014 or fig|222.442.peg.1861 or fig|222.442.peg.1259 or fig|222.442.peg.950 or fig|222.442.peg.615 or fig|222.442.peg.453 or fig|222.442.peg.367 or fig|222.442.peg.67 or fig|222.442.peg.67 or fig|222.442.peg.3141 or fig|222.442.peg.4054 or fig|222.442.peg.4218

78. Fatty-acid-CoA thioesterase (octadecanoate), EC 3.1.2.2
   H2O + Stearoyl-CoA (n-C18:0CoA) -> H+ + Octadecanoate (n-C18:0) + CoA  (cytoplasm)
   Genes: fig|222.442.peg.5549

79. Undecaprenyl-diphosphatase
   Undecaprenyl diphosphate + H2O -> H+ + Phosphate + Undecaprenyl phosphate  (cytoplasm)
   Genes: fig|222.442.peg.3367 or fig|222.442.peg.309

80. Undecaprenyl-diphosphatase (periplasm)
   Undecaprenyl diphosphate + H2O -> H+ + Undecaprenyl phosphate + Phosphate  (periplasm)
   Genes: fig|222.442.peg.3367 or fig|222.442.peg.309

81. Fatty-acid-CoA ligase (octanoate transport via vectoral Co-A coupling)
   H+ [periplasm] + ATP [cytoplasm] + Octanoate (n-C8:0) [periplasm] + CoA [cytoplasm] -> H+ [cytoplasm] + Octanoyl-CoA (n-C8:0CoA) [cytoplasm] + Diphosphate [cytoplasm] + AMP [cytoplasm]
   Genes: fig|222.442.peg.3141 or fig|222.442.peg.367

82. Fatty-acid-CoA ligase (hexanoate transport via vectoral Co-A coupling)
   H+ [periplasm] + ATP [cytoplasm] + Hexanoate (n-C6:0) [periplasm] + CoA [cytoplasm] -> H+ [cytoplasm] + Diphosphate [cytoplasm] + Hexanoyl-CoA (n-C6:0CoA) [cytoplasm] + AMP [cytoplasm]
   Genes: fig|222.442.peg.3141 or fig|222.442.peg.367

83. Fatty-acid-CoA ligase (decanoate transport via vectoral Co-A coupling)
   H+ [periplasm] + ATP [cytoplasm] + CoA [cytoplasm] + Decanoate (n-C10:0) [periplasm] -> H+ [cytoplasm] + Diphosphate [cytoplasm] + Decanoyl-CoA (n-C10:0CoA) [cytoplasm] + AMP [cytoplasm]
   Genes: fig|222.442.peg.3141 or fig|222.442.peg.367

84. Fatty-acid-CoA thioesterase (decanoate), EC 3.1.2.2
   H2O + Decanoyl-CoA (n-C10:0CoA) -> Decanoate (n-C10:0) + H+ + CoA  (cytoplasm)
   Genes: fig|222.442.peg.1551

85. Fatty-acid-CoA ligase (dodecanoate transport via vectoral Co-A coupling)
   H+ [periplasm] + ATP [cytoplasm] + Dodecanoate (n-C12:0) [periplasm] + CoA [cytoplasm] -> H+ [cytoplasm] + Dodecanoyl-CoA (n-C12:0CoA) [cytoplasm] + Diphosphate [cytoplasm] + AMP [cytoplasm]
   Genes: fig|222.442.peg.3141 or fig|222.442.peg.367

86. Fatty-acid-CoA thioesterase (dodecanoate), EC 3.1.2.2
   Dodecanoyl-CoA (n-C12:0CoA) + H2O -> H+ + Dodecanoate (n-C12:0) + CoA  (cytoplasm)

87. D-alanine-D-alanine ligase (reversible), EC 6.3.2.4
   ATP + 2 D-Alanine <-> H+ + ADP + Phosphate + D-Alanyl-D-alanine  (cytoplasm)
   Genes: fig|222.442.peg.5456

88. Fatty-acid-CoA ligase (octadecenoate transport via vectoral Co-A coupling)
   Octadecenoate (n-C18:1) [periplasm] + H+ [periplasm] + ATP [cytoplasm] + CoA [cytoplasm] -> H+ [cytoplasm] + Octadecenoyl-CoA (n-C18:1CoA) [cytoplasm] + Diphosphate [cytoplasm] + AMP [cytoplasm]
   Genes: fig|222.442.peg.3141 or fig|222.442.peg.367

89. Fatty-acid-CoA ligase (tetradecenoate transport via vectoral Co-A coupling)
   H+ [periplasm] + ATP [cytoplasm] + Tetradecenoate (n-C14:1) [periplasm] + CoA [cytoplasm] -> H+ [cytoplasm] + Tetradecenoyl-CoA (n-C14:1CoA) [cytoplasm] + Diphosphate [cytoplasm] + AMP [cytoplasm]
   Genes: fig|222.442.peg.3141 or fig|222.442.peg.367

90. Fatty-acid-CoA ligase (hexadecenoate transport via vectoral Co-A coupling)
   H+ [periplasm] + ATP [cytoplasm] + CoA [cytoplasm] + Hexadecenoate (n-C16:1) [periplasm] -> H+ [cytoplasm] + Hexadecenoyl-CoA (n-C16:1CoA) [cytoplasm] + Diphosphate [cytoplasm] + AMP [cytoplasm]
   Genes: fig|222.442.peg.3141 or fig|222.442.peg.367

91. Fatty-acid-CoA thioesterase (hexadecenoate)
   Hexadecenoyl-CoA (n-C16:1CoA) + H2O -> H+ + Hexadecenoate (n-C16:1) + CoA  (cytoplasm)
   Genes: fig|222.442.peg.4909

92. 3-oxoacyl-[acyl-carrier-protein] synthase (n-C12:1), EC 2.3.1.41
   H+ + Malonyl-[acyl-carrier protein] + Cis-dec-3-enoyl-[acyl-carrier protein] (n-C10:1) -> 3-oxo-cis-dodec-5-enoyl-[acyl-carrier protein] + CO2 + Acyl carrier protein  (cytoplasm)
   Genes: fig|222.442.peg.2664 or fig|222.442.peg.4376

93. 3-oxoacyl-[acyl-carrier-protein] reductase (n-C12:1), EC 1.1.1.100
   3-oxo-cis-dodec-5-enoyl-[acyl-carrier protein] + H+ + NADPH -> NADP+ + (R)-3-hydroxy-cis-dodec-5-enoyl-[acyl-carrier protein]  (cytoplasm)
   Genes: fig|222.442.peg.6017 or fig|222.442.peg.2664

94. 3-hydroxyacyl-[acyl-carrier-protein] dehydratase (n-C12:1), EC 4.2.1.61
   (R)-3-hydroxy-cis-dodec-5-enoyl-[acyl-carrier protein] -> Trans-3-cis-5-dodecenoyl-[acyl-carrier protein] + H2O  (cytoplasm)
   Genes: fig|222.442.peg.2251

95. Enoyl-[acyl-carrier-protein] reductase (NADPH) (n-C12:1), EC 1.3.1.10
   H+ + Trans-3-cis-5-dodecenoyl-[acyl-carrier protein] + NADPH -> NADP+ + Cis-dodec-5-enoyl-[acyl-carrier protein] (n-C12:1)  (cytoplasm)
   Genes: fig|222.442.peg.3240

96. 3-oxoacyl-[acyl-carrier-protein] synthase (n-C14:1), EC 2.3.1.41
   H+ + Cis-dodec-5-enoyl-[acyl-carrier protein] (n-C12:1) + Malonyl-[acyl-carrier protein] -> CO2 + 3-oxo-cis-myristol-7-eoyl-[acyl-carrier protein] + Acyl carrier protein  (cytoplasm)
   Genes: fig|222.442.peg.2664 or fig|222.442.peg.4376

97. 3-oxoacyl-[acyl-carrier-protein] reductase (n-C14:1), EC 1.1.1.100
   H+ + NADPH + 3-oxo-cis-myristol-7-eoyl-[acyl-carrier protein] -> NADP+ + (R)-3-hydroxy-cis-myristol-7-eoyl-[acyl-carrier protein]  (cytoplasm)
   Genes: fig|222.442.peg.6017 or fig|222.442.peg.2664

98. 3-hydroxyacyl-[acyl-carrier-protein] dehydratase (n-C14:1), EC 4.2.1.61
   (R)-3-hydroxy-cis-myristol-7-eoyl-[acyl-carrier protein] -> Trans-3-cis-7-myristoleoyl-[acyl-carrier protein] + H2O  (cytoplasm)
   Genes: fig|222.442.peg.2251

99. Enoyl-[acyl-carrier-protein] reductase (NADPH) (n-C14:1), EC 1.3.1.10
   H+ + Trans-3-cis-7-myristoleoyl-[acyl-carrier protein] + NADPH -> Cis-tetradec-7-enoyl-[acyl-carrier protein] (n-C14:1) + NADP+  (cytoplasm)
   Genes: fig|222.442.peg.3240

100. Enoyl-[acyl-carrier-protein] reductase (NADH) (n-C14:1), EC 1.3.1.9
   H+ + Trans-3-cis-7-myristoleoyl-[acyl-carrier protein] + NADH -> NAD+ + Cis-tetradec-7-enoyl-[acyl-carrier protein] (n-C14:1)  (cytoplasm)
   Genes: fig|222.442.peg.5348 or fig|222.442.peg.1558 or fig|222.442.peg.3240

101. Enoyl-[acyl-carrier-protein] reductase (NADH) (n-C12:1), EC 1.3.1.9
   H+ + Trans-3-cis-5-dodecenoyl-[acyl-carrier protein] + NADH -> NAD+ + Cis-dodec-5-enoyl-[acyl-carrier protein] (n-C12:1)  (cytoplasm)
   Genes: fig|222.442.peg.5348 or fig|222.442.peg.1558 or fig|222.442.peg.3240

102. 3-oxoacyl-[acyl-carrier-protein] reductase (n-C4:0), EC 1.1.1.100
   H+ + Acetoacetyl-ACP + NADPH <-> NADP+ + (3R)-3-Hydroxyacyl-[acyl-carrier protein]  (cytoplasm)
   Genes: fig|222.442.peg.6017 or fig|222.442.peg.2664

103. 3-hydroxyacyl-[acyl-carrier-protein] dehydratase (n-C4:0), EC 4.2.1.58
   (3R)-3-Hydroxyacyl-[acyl-carrier protein] -> H2O + But-2-enoyl-[acyl-carrier protein]  (cytoplasm)
   Genes: fig|222.442.peg.2251

104. Enoyl-[acyl-carrier-protein] reductase (NADPH) (n-C4:0), EC 2.3.1.86
   H+ + NADPH + But-2-enoyl-[acyl-carrier protein] -> Butyryl-ACP (n-C4:0ACP) + NADP+  (cytoplasm)
   Genes: fig|222.442.peg.3240

105. 3-oxoacyl-[acyl-carrier-protein] synthase (n-C6:0), EC 2.3.1.86
   H+ + Butyryl-ACP (n-C4:0ACP) + Malonyl-[acyl-carrier protein] -> 3-Oxohexanoyl-[acyl-carrier protein] + CO2 + Acyl carrier protein  (cytoplasm)
   Genes: fig|222.442.peg.6019

106. 3-oxoacyl-[acyl-carrier-protein] reductase (n-C6:0), EC 2.3.1.86, 2.3.1.-, 2.3.1.85, 1.1.1.100
   3-Oxohexanoyl-[acyl-carrier protein] + H+ + NADPH <-> NADP+ + (R)-3-Hydroxyhexanoyl-[acyl-carrier protein]  (cytoplasm)
   Genes: fig|222.442.peg.6017 or fig|222.442.peg.2664

107. 3-hydroxyacyl-[acyl-carrier-protein] dehydratase (n-C6:0), EC 2.3.1.85, 4.2.1.58, 2.3.1.86, 4.2.1.59, 2.3.1.-
   (R)-3-Hydroxyhexanoyl-[acyl-carrier protein] -> Trans-Hex-2-enoyl-[acyl-carrier protein] + H2O  (cytoplasm)
   Genes: fig|222.442.peg.2251

108. Enoyl-[acyl-carrier-protein] reductase (NADPH) (n-C6:0), EC 2.3.1.86
   H+ + Trans-Hex-2-enoyl-[acyl-carrier protein] + NADPH -> Hexanoyl-ACP (n-C6:0ACP) + NADP+  (cytoplasm)
   Genes: fig|222.442.peg.3240

109. 3-oxoacyl-[acyl-carrier-protein] synthase (n-C8:0), EC 2.3.1.86
   H+ + Hexanoyl-ACP (n-C6:0ACP) + Malonyl-[acyl-carrier protein] -> CO2 + 3-Oxooctanoyl-[acyl-carrier protein] + Acyl carrier protein  (cytoplasm)
   Genes: fig|222.442.peg.6019

110. 3-oxoacyl-[acyl-carrier-protein] reductase (n-C8:0), EC 2.3.1.86, 2.3.1.-, 2.3.1.85, 1.1.1.100
   H+ + NADPH + 3-Oxooctanoyl-[acyl-carrier protein] <-> (R)-3-Hydroxyoctanoyl-[acyl-carrier protein] + NADP+  (cytoplasm)
   Genes: fig|222.442.peg.6017 or fig|222.442.peg.2664

111. 3-hydroxyacyl-[acyl-carrier-protein] dehydratase (n-C8:0), EC 2.3.1.85, 4.2.1.58, 2.3.1.86, 4.2.1.61, 4.2.1.59, 2.3.1.-
   (R)-3-Hydroxyoctanoyl-[acyl-carrier protein] -> Trans-Oct-2-enoyl-[acyl-carrier protein] + H2O  (cytoplasm)
   Genes: fig|222.442.peg.2251

112. Enoyl-[acyl-carrier-protein] reductase (NADPH) (n-C8:0), EC 2.3.1.86
   H+ + Trans-Oct-2-enoyl-[acyl-carrier protein] + NADPH -> NADP+ + Octanoyl-ACP (n-C8:0ACP)  (cytoplasm)
   Genes: fig|222.442.peg.3240

113. Enoyl-[acyl-carrier-protein] reductase (NADH) (n-C8:0), EC 2.3.1.-
   H+ + Trans-Oct-2-enoyl-[acyl-carrier protein] + NADH -> NAD+ + Octanoyl-ACP (n-C8:0ACP)  (cytoplasm)
   Genes: fig|222.442.peg.3240

114. Enoyl-[acyl-carrier-protein] reductase (NADH) (n-C6:0), EC 2.3.1.-
   H+ + Trans-Hex-2-enoyl-[acyl-carrier protein] + NADH -> Hexanoyl-ACP (n-C6:0ACP) + NAD+  (cytoplasm)
   Genes: fig|222.442.peg.3240

115. Enoyl-[acyl-carrier-protein] reductase (NADH) (n-C4:0), EC 2.3.1.-
   H+ + But-2-enoyl-[acyl-carrier protein] + NADH -> NAD+ + Butyryl-ACP (n-C4:0ACP)  (cytoplasm)
   Genes: fig|222.442.peg.3240

116. ?-D-xyloside xylohydrolase
   Isoprimeverose + H2O -> D-Glucose + D-Xylose  (cytoplasm)
   Genes: fig|222.442.peg.5486